A KEGG organism pathway
Organism: Ureibacillus thermophilus (Prokaryotes > Bacteria > Bacilli > Ureibacillus) (part 1 of 2)
Derived from the reference map by orthology, which does not show that the pathway is active here.

Reaction sequence 1:
1) Cob(II)yrinate a,c diamide => Adenosyl cobyrinate a,c diamide. 2 ATP + 2 Cob(II)yrinate a,c diamide + [Reduced NADPH---hemoprotein reductase] <=> 2 Triphosphate + 2 Adenosyl cobyrinate a,c diamide + [Oxidized NADPH---hemoprotein reductase] (R12184, EC 2.5.1.17). Catalysed by cob(I)alamin adenosyltransferase: DKZ56_04725; cob(I)alamin adenosyltransferase: DKZ56_09750.
2) Adenosyl cobyrinate a,c diamide => Adenosyl cobyrinate hexaamide. Adenosyl cobyrinate a,c diamide + 4 L-Glutamine + 4 ATP + 4 H2O <=> Adenosyl cobyrinate hexaamide + 4 L-Glutamate + 4 Orthophosphate + 4 ADP (R05225, EC 6.3.5.10). Catalysed by adenosylcobyric acid synthase: DKZ56_09755.
3) Adenosyl cobyrinate hexaamide => Adenosyl cobinamide. ATP + Adenosyl cobyrinate hexaamide + (R)-1-Aminopropan-2-ol <=> ADP + Orthophosphate + Adenosyl cobinamide (R07302, EC 6.3.1.10). Catalysed by adenosylcobinamide-phosphate synthase: cobD (DKZ56_07500).
4) Adenosyl cobinamide => Adenosyl cobinamide phosphate. Adenosyl cobinamide + ATP <=> Adenosyl cobinamide phosphate + ADP (R05221, EC 2.7.1.156). Catalysed by adenosylcobinamide kinase / adenosylcobinamide-phosphate guanylyltransferase: DKZ56_08650. Alternatively: Adenosyl cobinamide + GTP <=> Adenosyl cobinamide phosphate + GDP (R06558, EC 2.7.1.156). Catalysed by adenosylcobinamide kinase / adenosylcobinamide-phosphate guanylyltransferase: DKZ56_08650.
  Alternative to steps 3-4: Adenosyl cobyrinate hexaamide => Adenosyl cobinamide phosphate. Adenosyl cobyrinate hexaamide + D-1-Aminopropan-2-ol O-phosphate + ATP <=> Adenosyl cobinamide phosphate + ADP + Orthophosphate (R06529, EC 6.3.1.10). Catalysed by adenosylcobinamide-phosphate synthase: cobD.
5) Adenosyl cobinamide phosphate => Adenosine-GDP-cobinamide. Adenosyl cobinamide phosphate + GTP <=> Adenosine-GDP-cobinamide + Diphosphate (R05222, EC 2.7.7.62). Catalysed by adenosylcobinamide kinase / adenosylcobinamide-phosphate guanylyltransferase: DKZ56_08650.
6) New starting compound: Dimethylbenzimidazole => N1-(5-Phospho-alpha-D-ribosyl)-5,6-dimethylbenzimidazole. Nicotinate D-ribonucleotide + Dimethylbenzimidazole <=> Nicotinate + N1-(5-Phospho-alpha-D-ribosyl)-5,6-dimethylbenzimidazole + H+ (R04148, EC 2.4.2.21). Catalysed by nicotinate-nucleotide--dimethylbenzimidazole phosphoribosyltransferase: cobT (DKZ56_03480).
7) N1-(5-Phospho-alpha-D-ribosyl)-5,6-dimethylbenzimidazole => alpha-Ribazole. N1-(5-Phospho-alpha-D-ribosyl)-5,6-dimethylbenzimidazole + H2O <=> alpha-Ribazole + Orthophosphate (R04594, EC 3.1.3.73). Catalysed by alpha-ribazole phosphatase: DKZ56_08660.
8) Adenosine-GDP-cobinamide + alpha-Ribazole => Cobamide coenzyme. Cobamide coenzyme + GMP <=> Adenosine-GDP-cobinamide + alpha-Ribazole (R05223, EC 2.7.8.26). Catalysed by adenosylcobinamide-GDP ribazoletransferase: cobS (DKZ56_08655).

Reaction sequence 2:
1) GTP => 2,5-Diamino-6-(5-phospho-D-ribosylamino)pyrimidin-4(3H)-one. GTP + 4 H2O <=> Formate + 2,5-Diamino-6-(5-phospho-D-ribosylamino)pyrimidin-4(3H)-one + 2 Orthophosphate (R00425, EC 3.5.4.25). Catalysed by GTP cyclohydrolase II: DKZ56_09810; 3,4-dihydroxy 2-butanone 4-phosphate synthase / GTP cyclohydrolase II: DKZ56_14775.
2) 2,5-Diamino-6-(5-phospho-D-ribosylamino)pyrimidin-4(3H)-one => 5-Amino-6-(5'-phosphoribosylamino)uracil. 2,5-Diamino-6-(5-phospho-D-ribosylamino)pyrimidin-4(3H)-one + H2O <=> 5-Amino-6-(5'-phosphoribosylamino)uracil + Ammonia (R03459, EC 3.5.4.26). Catalysed by diaminohydroxyphosphoribosylaminopyrimidine deaminase / 5-amino-6-(5-phosphoribosylamino)uracil reductase: ribD (DKZ56_09815).
3) 5-Amino-6-(5'-phosphoribosylamino)uracil => 5-Amino-6-(5'-phospho-D-ribitylamino)uracil. 5-Amino-6-(5'-phospho-D-ribitylamino)uracil + NADP+ <=> 5-Amino-6-(5'-phosphoribosylamino)uracil + NADPH + H+ (R03458, EC 1.1.1.193). Catalysed by diaminohydroxyphosphoribosylaminopyrimidine deaminase / 5-amino-6-(5-phosphoribosylamino)uracil reductase: ribD.
4) 5-Amino-6-(5'-phospho-D-ribitylamino)uracil => 5-Amino-6-(1-D-ribitylamino)uracil. 5-Amino-6-(5'-phospho-D-ribitylamino)uracil + H2O <=> 5-Amino-6-(1-D-ribitylamino)uracil + Orthophosphate (R07280, EC 3.1.3.104). Catalysed by 5-amino-6-(5-phospho-D-ribitylamino)uracil phosphatase: DKZ56_05840.
5) New starting compound: D-Ribulose 5-phosphate => L-3,4-Dihydroxybutan-2-one 4-phosphate. D-Ribulose 5-phosphate <=> L-3,4-Dihydroxybutan-2-one 4-phosphate + Formate (R07281, EC 4.1.99.12). Catalysed by 3,4-dihydroxy 2-butanone 4-phosphate synthase / GTP cyclohydrolase II: DKZ56_14775.
6) 5-Amino-6-(1-D-ribitylamino)uracil + L-3,4-Dihydroxybutan-2-one 4-phosphate => 6,7-Dimethyl-8-(D-ribityl)lumazine. 5-Amino-6-(1-D-ribitylamino)uracil + L-3,4-Dihydroxybutan-2-one 4-phosphate <=> 6,7-Dimethyl-8-(D-ribityl)lumazine + 2 H2O + Orthophosphate (R04457, EC 2.5.1.78). Catalysed by 6,7-dimethyl-8-ribityllumazine synthase: DKZ56_14770.
7) 6,7-Dimethyl-8-(D-ribityl)lumazine => Riboflavin. 2 6,7-Dimethyl-8-(D-ribityl)lumazine <=> Riboflavin + 5-Amino-6-(1-D-ribitylamino)uracil (R00066, EC 2.5.1.9). Catalysed by riboflavin synthase: ribE (DKZ56_14780).
8) Riboflavin => FMN. ATP + Riboflavin <=> ADP + FMN (R00549, EC 2.7.1.26). Catalysed by riboflavin kinase / FMN adenylyltransferase: ribF (DKZ56_07285).
9) FMN => FAD. ATP + FMN <=> Diphosphate + FAD (R00161, EC 2.7.7.2). Catalysed by riboflavin kinase / FMN adenylyltransferase: ribF.

Reaction sequence 3:
1) L-Glutamyl-tRNA(Glu) => (S)-4-Amino-5-oxopentanoate. L-Glutamyl-tRNA(Glu) + NADPH + H+ <=> (S)-4-Amino-5-oxopentanoate + tRNA(Glu) + NADP+ (R04109, EC 1.2.1.70). Catalysed by glutamyl-tRNA reductase: DKZ56_11370.
2) (S)-4-Amino-5-oxopentanoate => 5-Aminolevulinate. 5-Aminolevulinate <=> (S)-4-Amino-5-oxopentanoate (R02272, EC 5.4.3.8). Catalysed by glutamate-1-semialdehyde 2,1-aminomutase: hemL (DKZ56_11345), DKZ56_14670.
3) 5-Aminolevulinate => Porphobilinogen. 2 5-Aminolevulinate <=> Porphobilinogen + 2 H2O (R00036, EC 4.2.1.24). Catalysed by porphobilinogen synthase: hemB (DKZ56_11350).
4) Porphobilinogen => Hydroxymethylbilane. 4 Porphobilinogen + H2O <=> Hydroxymethylbilane + 4 Ammonia (R00084, EC 2.5.1.61). Catalysed by hydroxymethylbilane synthase: hemC (DKZ56_11360).
5) Hydroxymethylbilane => Uroporphyrinogen III. Hydroxymethylbilane <=> Uroporphyrinogen III + H2O (R03165, EC 4.2.1.75). Catalysed by uroporphyrinogen-III synthase: DKZ56_11355.
6) Uroporphyrinogen III => Coproporphyrinogen III. Uroporphyrinogen III <=> Coproporphyrinogen III + 4 CO2 (R03197, EC 4.1.1.37). Catalysed by uroporphyrinogen decarboxylase: hemE (DKZ56_13815).
7) Coproporphyrinogen III => Coproporphyrin III. Coproporphyrinogen III + 3 Oxygen <=> Coproporphyrin III + 3 Hydrogen peroxide (R04178, EC 1.3.3.15). Catalysed by protoporphyrinogen/coproporphyrinogen III oxidase: hemG (DKZ56_00660), hemY (DKZ56_13805).
8) Coproporphyrin III => Fe-coproporphyrin III. Fe-coproporphyrin III + 2 H+ <=> Coproporphyrin III + Fe2+ (R11329, EC 4.99.1.9). Catalysed by protoporphyrin/coproporphyrin ferrochelatase: hemH (DKZ56_13810).
9) Fe-coproporphyrin III => Heme. Fe-coproporphyrin III + 2 Hydrogen peroxide <=> Heme + 2 CO2 + 4 H2O (R11522, EC 1.3.98.5). Catalysed by hydrogen peroxide-dependent heme synthase: DKZ56_04625.

Reaction sequence 4:
1) L-Glutamyl-tRNA(Glu) => (S)-4-Amino-5-oxopentanoate. Reaction R04109 (DKZ56_11370), as in step 1 of reaction sequence 3.
2) (S)-4-Amino-5-oxopentanoate => 5-Aminolevulinate. Reaction R02272 (hemL, DKZ56_14670), as in step 2 of reaction sequence 3.
3) 5-Aminolevulinate => Porphobilinogen. Reaction R00036 (hemB), as in step 3 of reaction sequence 3.
4) Porphobilinogen => Hydroxymethylbilane. Reaction R00084 (hemC), as in step 4 of reaction sequence 3.
5) Hydroxymethylbilane => Uroporphyrinogen III. Reaction R03165 (DKZ56_11355), as in step 5 of reaction sequence 3.
6) Uroporphyrinogen III => Precorrin 2. 2 S-Adenosyl-L-methionine + Uroporphyrinogen III <=> 2 S-Adenosyl-L-homocysteine + Precorrin 2 (R03194, EC 2.1.1.107). Catalysed by uroporphyrin-III C-methyltransferase: cobA (DKZ56_09745), cobA (DKZ56_12305).
7) Precorrin 2 => Sirohydrochlorin. Precorrin 2 + NAD+ <=> Sirohydrochlorin + NADH + H+ (R03947, EC 1.3.1.76). Catalysed by precorrin-2 dehydrogenase: DKZ56_09795.
8) Sirohydrochlorin => Siroheme. Siroheme + 2 H+ <=> Fe2+ + Sirohydrochlorin (R02864, EC 4.99.1.4). Catalysed by sirohydrochlorin ferrochelatase: DKZ56_12300.

Reaction sequence 5:
1) UMP <=> UDP. ATP + UMP <=> ADP + UDP (R00158, EC 2.7.4.22). Catalysed by uridylate kinase: DKZ56_07205.
2) UDP <=> UTP. ATP + UDP <=> ADP + UTP (R00156, EC 2.7.4.6). Catalysed by nucleoside-diphosphate kinase: DKZ56_08245.
3) UTP => CTP. ATP + UTP + Ammonia <=> ADP + Orthophosphate + CTP (R00571, EC 6.3.4.2). Catalysed by CTP synthase: DKZ56_04770. Alternatively: ATP + UTP + L-Glutamine + H2O <=> ADP + Orthophosphate + CTP + L-Glutamate (R00573, EC 6.3.4.2). Catalysed by CTP synthase: DKZ56_04770.
4) CTP <=> CDP. ATP + CDP <=> ADP + CTP (R00570, EC 2.7.4.6). Catalysed by nucleoside-diphosphate kinase: DKZ56_08245.

Reaction sequence 6:
1) L-Valine <=> 3-Methyl-2-oxobutanoic acid. L-Valine + 2-Oxoglutarate <=> 3-Methyl-2-oxobutanoic acid + L-Glutamate (R01214, EC 2.6.1.42). Catalysed by branched-chain amino acid aminotransferase: DKZ56_04115.
2) 3-Methyl-2-oxobutanoic acid => 2-Dehydropantoate. 5,10-Methylenetetrahydrofolate + 3-Methyl-2-oxobutanoic acid + H2O <=> Tetrahydrofolate + 2-Dehydropantoate (R01226, EC 2.1.2.11). Catalysed by 3-methyl-2-oxobutanoate hydroxymethyltransferase: panB (DKZ56_08355).
3) 2-Dehydropantoate => (R)-Pantoate. (R)-Pantoate + NADP+ <=> 2-Dehydropantoate + NADPH + H+ (R02472, EC 1.1.1.169). Catalysed by 2-dehydropantoate 2-reductase: DKZ56_06545, DKZ56_13570.
4) New starting compound: L-Aspartate => beta-Alanine. L-Aspartate <=> beta-Alanine + CO2 (R00489, EC 4.1.1.11). Catalysed by aspartate 1-decarboxylase: panD (DKZ56_08365).
5) (R)-Pantoate + beta-Alanine => Pantothenate. ATP + (R)-Pantoate + beta-Alanine <=> AMP + Diphosphate + Pantothenate (R02473, EC 6.3.2.1). Catalysed by pantoate--beta-alanine ligase: DKZ56_08360.

Reaction sequence 7:
1) GTP => (8S)-3',8-Cyclo-7,8-dihydroguanosine 5'-triphosphate. GTP + S-Adenosyl-L-methionine + Reduced acceptor <=> (8S)-3',8-Cyclo-7,8-dihydroguanosine 5'-triphosphate + 5'-Deoxyadenosine + L-Methionine + Acceptor (R09394, EC 4.1.99.22). Catalysed by GTP 3',8-cyclase: moaA (DKZ56_09375), moaA (DKZ56_14085).
2) (8S)-3',8-Cyclo-7,8-dihydroguanosine 5'-triphosphate => Precursor Z. (8S)-3',8-Cyclo-7,8-dihydroguanosine 5'-triphosphate + H2O <=> Precursor Z + Diphosphate (R11372, EC 4.6.1.17). Catalysed by cyclic pyranopterin monophosphate synthase: moaC (DKZ56_14080).
3) Precursor Z => Molybdopterin. Precursor Z + 2 Thiocarboxy-[sulfur-carrier protein] <=> Molybdopterin + 2 Sulfur-carrier protein (R09395, EC 2.8.1.12). Catalysed by molybdopterin synthase catalytic subunit: DKZ56_14050.
4) Molybdopterin => Adenylated molybdopterin. ATP + Molybdopterin <=> Diphosphate + Adenylated molybdopterin (R09726, EC 2.7.7.75). Catalysed by molybdopterin adenylyltransferase: DKZ56_14070.
5) Adenylated molybdopterin => Molybdoenzyme molybdenum cofactor. Adenylated molybdopterin + Molybdate <=> Molybdoenzyme molybdenum cofactor + AMP + H2O (R09735, EC 2.10.1.1). Catalysed by molybdopterin molybdotransferase: DKZ56_14060.

Reaction sequence 8:
1) IMP => N6-(1,2-Dicarboxyethyl)-AMP. GTP + IMP + L-Aspartate <=> GDP + Orthophosphate + N6-(1,2-Dicarboxyethyl)-AMP (R01135, EC 6.3.4.4). Catalysed by adenylosuccinate synthase: DKZ56_02495.
2) N6-(1,2-Dicarboxyethyl)-AMP => AMP. N6-(1,2-Dicarboxyethyl)-AMP <=> Fumarate + AMP (R01083, EC 4.3.2.2). Catalysed by adenylosuccinate lyase: purB (DKZ56_00545).
3) AMP => ADP. ATP + AMP <=> 2 ADP (R00127, EC 2.7.4.3). Catalysed by adenylate kinase: DKZ56_03160.
4) ADP => ATP. ATP + NDP <=> ADP + Nucleoside triphosphate (R00331, EC 2.7.4.6). Catalysed by nucleoside-diphosphate kinase: DKZ56_08245.

Reaction sequence 9:
1) Tetrahydrofolate => 5,10-Methylenetetrahydrofolate. 5,10-Methylenetetrahydrofolate + Glycine + H2O <=> Tetrahydrofolate + L-Serine (R00945, EC 2.1.2.1). Catalysed by glycine hydroxymethyltransferase: DKZ56_04885.
2) 5,10-Methylenetetrahydrofolate <=> 5,10-Methenyltetrahydrofolate. 5,10-Methylenetetrahydrofolate + NADP+ <=> 5,10-Methenyltetrahydrofolate + NADPH (R01220, EC 1.5.1.5). Catalysed by methylenetetrahydrofolate dehydrogenase (NADP+) / methenyltetrahydrofolate cyclohydrolase: folD (DKZ56_09560).
3) 5,10-Methenyltetrahydrofolate <=> 10-Formyltetrahydrofolate. 5,10-Methenyltetrahydrofolate + H2O <=> 10-Formyltetrahydrofolate + H+ (R01655, EC 3.5.4.9). Catalysed by methylenetetrahydrofolate dehydrogenase (NADP+) / methenyltetrahydrofolate cyclohydrolase: folD.
4) 10-Formyltetrahydrofolate => Tetrahydrofolate. Tetrahydrofolate + Formate + ATP <=> ADP + Orthophosphate + 10-Formyltetrahydrofolate (R00943, EC 6.3.4.3). Catalysed by formate--tetrahydrofolate ligase: DKZ56_08565.

Reaction sequence 10:
1) Octanoyl-[acp] => [Glycine cleavage system H]-N6-octanoyl-L-lysine. Octanoyl-[acp] + Glycine cleavage system H <=> [Glycine cleavage system H]-N6-octanoyl-L-lysine + Acyl-carrier protein (R12428, EC 2.3.1.181). Catalysed by lipoyl(octanoyl) transferase: DKZ56_09345.
2) [Glycine cleavage system H]-N6-octanoyl-L-lysine => Dihydrolipoylprotein. [Glycine cleavage system H]-N6-octanoyl-L-lysine + [Fe-S] cluster scaffold protein carrying a [4Fe-4S]2+ cluster + 2 S-Adenosyl-L-methionine + 2 Reduced [2Fe-2S] ferredoxin + 8 H+ <=> Dihydrolipoylprotein + [Fe-S] cluster scaffold protein + 2 Hydrogen sulfide + 4 Fe2+ + 2 L-Methionine + 2 5'-Deoxyadenosine + 2 Oxidized [2Fe-2S] ferredoxin (R12424, EC 2.8.1.8). Catalysed by lipoyl synthase: lipA (DKZ56_12665).
3) Dihydrolipoylprotein => Enzyme N6-(dihydrolipoyl)lysine. Dihydrolipoylprotein + Lipoyl-carrier protein E2 <=> Glycine cleavage system H + Enzyme N6-(dihydrolipoyl)lysine (R12432, EC 2.3.1.204). Catalysed by lipoyl-[GcvH]:protein N-lipoyltransferase: DKZ56_04630.

Reaction sequence 11:
1) Uroporphyrinogen III => Precorrin 2. Reaction R03194 (cobA), as in step 6 of reaction sequence 4.
2) Precorrin 2 => Sirohydrochlorin. Reaction R03947 (DKZ56_09795), as in step 7 of reaction sequence 4.
3) Sirohydrochlorin => Cobalt-sirohydrochlorin. Sirohydrochlorin + Cobalt ion <=> Cobalt-sirohydrochlorin + 2 H+ (R05807, EC 4.99.1.3). Catalysed by sirohydrochlorin cobaltochelatase: DKZ56_09700.
4) Cobalt-sirohydrochlorin => Cobalt-factor III. Cobalt-sirohydrochlorin + S-Adenosyl-L-methionine <=> Cobalt-factor III + S-Adenosyl-L-homocysteine (R05808, EC 2.1.1.151). Catalysed by precorrin-2/cobalt-factor-2 C20-methyltransferase: cobI (DKZ56_09725).
5) Cobalt-factor III => Cobalt-precorrin 4. S-Adenosyl-L-methionine + Cobalt-factor III + Reduced acceptor <=> S-Adenosyl-L-homocysteine + Cobalt-precorrin 4 + Acceptor (R11580, EC 2.1.1.272). Catalysed by cobalt-factor III methyltransferase: cobJ (DKZ56_09695).
6) Cobalt-precorrin 4 => Cobalt-precorrin 5A. Cobalt-precorrin 4 + S-Adenosyl-L-methionine <=> Cobalt-precorrin 5A + S-Adenosyl-L-homocysteine (R05810, EC 2.1.1.271). Catalysed by precorrin-4/cobalt-precorrin-4 C11-methyltransferase: cobM (DKZ56_09730).
7) Cobalt-precorrin 5A => Cobalt-precorrin 5B. Cobalt-precorrin 5A + H2O <=> Cobalt-precorrin 5B + Acetaldehyde (R07772, EC 3.7.1.12). Catalysed by cobalt-precorrin 5A hydrolase: DKZ56_09735.
8) Cobalt-precorrin 5B => Cobalt-precorrin 6. Cobalt-precorrin 5B + S-Adenosyl-L-methionine <=> Cobalt-precorrin 6 + S-Adenosyl-L-homocysteine (R07773, EC 2.1.1.195). Catalysed by cobalt-precorrin-5B (C1)-methyltransferase: DKZ56_09715.
9) Cobalt-precorrin 6 => Cobalt-dihydro-precorrin 6. Cobalt-precorrin 6 + NADH + H+ <=> Cobalt-dihydro-precorrin 6 + NAD+ (R05812, EC 1.3.1.106). Catalysed by precorrin-6A/cobalt-precorrin-6A reductase: cobK (DKZ56_09705).
10) Cobalt-dihydro-precorrin 6 => Cobalt-precorrin 7. Cobalt-dihydro-precorrin 6 + S-Adenosyl-L-methionine <=> Cobalt-precorrin 7 + S-Adenosyl-L-homocysteine + CO2 (R07774, EC 2.1.1.196). Catalysed by precorrin-6B C5,15-methyltransferase / cobalt-precorrin-6B C5,C15-methyltransferase: cbiE (DKZ56_09720).
11) Cobalt-precorrin 7 => Cobalt-precorrin 8. Cobalt-precorrin 7 + S-Adenosyl-L-methionine <=> Cobalt-precorrin 8 + S-Adenosyl-L-homocysteine (R07775, EC 2.1.1.289). Catalysed by precorrin-6B C5,15-methyltransferase / cobalt-precorrin-6B C5,C15-methyltransferase: cbiE.
12) Cobalt-precorrin 8 <=> Cobyrinate (R05814, EC 5.4.99.60). Catalysed by precorrin-8X/cobalt-precorrin-8 methylmutase: DKZ56_09710.
13) Cobyrinate => Cob(II)yrinate a,c diamide. Cobyrinate + 2 L-Glutamine + 2 ATP + 2 H2O <=> Cob(II)yrinate a,c diamide + 2 L-Glutamate + 2 ADP + 2 Orthophosphate (R05815, EC 6.3.5.11). Catalysed by cobyrinic acid a,c-diamide synthase: DKZ56_09740.

Reaction sequence 12:
1) L-Glutamate => L-Glutamyl-tRNA(Glu). tRNA(Glu) + L-Glutamate + ATP <=> L-Glutamyl-tRNA(Glu) + Diphosphate + AMP (R05578, EC 6.1.1.24). Catalysed by nondiscriminating glutamyl-tRNA synthetase: DKZ56_02915.
2) L-Glutamyl-tRNA(Glu) => (S)-4-Amino-5-oxopentanoate. Reaction R04109 (DKZ56_11370), as in step 1 of reaction sequence 3.
3) (S)-4-Amino-5-oxopentanoate => 5-Aminolevulinate. Reaction R02272 (hemL, DKZ56_14670), as in step 2 of reaction sequence 3.
4) 5-Aminolevulinate => Porphobilinogen. Reaction R00036 (hemB), as in step 3 of reaction sequence 3.
5) Porphobilinogen => Hydroxymethylbilane. Reaction R00084 (hemC), as in step 4 of reaction sequence 3.
6) Hydroxymethylbilane => Uroporphyrinogen III. Reaction R03165 (DKZ56_11355), as in step 5 of reaction sequence 3.
7) Uroporphyrinogen III => Coproporphyrinogen III. Reaction R03197 (hemE), as in step 6 of reaction sequence 3.
8) Coproporphyrinogen III => Protoporphyrinogen IX. Coproporphyrinogen III + 2 S-Adenosyl-L-methionine <=> Protoporphyrinogen IX + 2 CO2 + 2 L-Methionine + 2 5'-Deoxyadenosine (R06895, EC 1.3.98.3). Catalysed by oxygen-independent coproporphyrinogen III oxidase: DKZ56_10680, DKZ56_13915.
9) Protoporphyrinogen IX => Protoporphyrin. Protoporphyrinogen IX + 3 Oxygen <=> Protoporphyrin + 3 Hydrogen peroxide (R03222, EC 1.3.3.4). Catalysed by protoporphyrinogen/coproporphyrinogen III oxidase: hemG, hemY.
10) Protoporphyrin => Heme. Protoporphyrin + Fe2+ <=> Heme + 2 H+ (R00310, EC 4.98.1.1). Catalysed by protoporphyrin/coproporphyrin ferrochelatase: hemH.

Reaction sequence 13 (genes listed for only part of it):
1) Chorismate <=> Isochorismate (R01717, EC 5.4.4.2). Catalysed by menaquinone-specific isochorismate synthase: DKZ56_12400.
2) Isochorismate => 2-Succinyl-5-enolpyruvyl-6-hydroxy-3-cyclohexene-1-carboxylate. Isochorismate + 2-Oxoglutarate <=> 2-Succinyl-5-enolpyruvyl-6-hydroxy-3-cyclohexene-1-carboxylate + CO2 (R08165, EC 2.2.1.9). Catalysed by 2-succinyl-5-enolpyruvyl-6-hydroxy-3-cyclohexene-1-carboxylate synthase: menD (DKZ56_12395).
3) 2-Succinyl-5-enolpyruvyl-6-hydroxy-3-cyclohexene-1-carboxylate => (1R,6R)-6-Hydroxy-2-succinylcyclohexa-2,4-diene-1-carboxylate. 2-Succinyl-5-enolpyruvyl-6-hydroxy-3-cyclohexene-1-carboxylate <=> (1R,6R)-6-Hydroxy-2-succinylcyclohexa-2,4-diene-1-carboxylate + Pyruvate (R08166, EC 4.2.99.20). Catalysed by 2-succinyl-6-hydroxy-2,4-cyclohexadiene-1-carboxylate synthase: menH (DKZ56_12390).
4) (1R,6R)-6-Hydroxy-2-succinylcyclohexa-2,4-diene-1-carboxylate => 2-Succinylbenzoate. 2-Succinylbenzoate + H2O <=> (1R,6R)-6-Hydroxy-2-succinylcyclohexa-2,4-diene-1-carboxylate (R04031, EC 4.2.1.113). Catalysed by o-succinylbenzoate synthase: menC (DKZ56_01555).
5) 2-Succinylbenzoate => 2-Succinylbenzoyl-CoA. ATP + 2-Succinylbenzoate + CoA <=> AMP + Diphosphate + 2-Succinylbenzoyl-CoA (R04030, EC 6.2.1.26). Catalysed by o-succinylbenzoate---CoA ligase: menE (DKZ56_12380).
6) 2-Succinylbenzoyl-CoA => 1,4-Dihydroxy-2-naphthoyl-CoA. 2-Succinylbenzoyl-CoA <=> 1,4-Dihydroxy-2-naphthoyl-CoA + H2O (R07263, EC 4.1.3.36). Catalysed by naphthoate synthase: menB (DKZ56_12385).
7) 1,4-Dihydroxy-2-naphthoyl-CoA => 1,4-Dihydroxy-2-naphthoate. Reaction R07262. No gene is listed for this step.
8) 1,4-Dihydroxy-2-naphthoate + all-trans-Polyprenyl diphosphate => Demethylmenaquinol. all-trans-Polyprenyl diphosphate + 1,4-Dihydroxy-2-naphthoate <=> Demethylmenaquinol + Diphosphate + CO2 (R10757, EC 2.5.1.74). Catalysed by 1,4-dihydroxy-2-naphthoate polyprenyltransferase: DKZ56_01165.
9) Demethylmenaquinol => Menaquinol. Demethylmenaquinol + S-Adenosyl-L-methionine <=> Menaquinol + S-Adenosyl-L-homocysteine (R09736, EC 2.1.1.163). Catalysed by demethylmenaquinone methyltransferase / 2-methoxy-6-polyprenyl-1,4-benzoquinol methylase: DKZ56_08235.

Reaction sequence 14 (genes listed for only part of it):
1) Malonyl-[acyl-carrier protein] => Malonyl-[acp] methyl ester. Reaction R09543. No gene is listed for this step.
2) Malonyl-[acp] methyl ester => 3-Ketoglutaryl-[acp] methyl ester. Malonyl-[acp] methyl ester + Malonyl-[acyl-carrier protein] <=> 3-Ketoglutaryl-[acp] methyl ester + CO2 + Acyl-carrier protein (R10115, EC 2.3.1.179). Catalysed by 3-oxoacyl-[acyl-carrier-protein] synthase II: fabF (DKZ56_05900).

This pathway is Biosynthesis of cofactors - Ureibacillus thermophilus.
KEGG pathway uth01240
Class: Pathway map
